A KEGG organism pathway
Organism: Nocardioides coralli (Prokaryotes > Bacteria > Actinomycetota > Nocardioides)
Projected from a reference pathway through KEGG orthologs, so not all of it need apply to this organism.

Reaction sequence 1:
(1) beta-D-Glucose 6-phosphate => D-Glucono-1,5-lactone 6-phosphate. beta-D-Glucose 6-phosphate + NADP+ <=> D-Glucono-1,5-lactone 6-phosphate + NADPH + H+ (R02736, EC 1.1.1.363, 1.1.1.49). Catalysed by glucose-6-phosphate 1-dehydrogenase: zwf (K6T13_03920), zwf (K6T13_08565). Alternatively: beta-D-Glucose 6-phosphate + NAD+ <=> D-Glucono-1,5-lactone 6-phosphate + NADH + H+ (R10907, EC 1.1.1.363). Catalysed by glucose-6-phosphate 1-dehydrogenase: zwf.
(2) D-Glucono-1,5-lactone 6-phosphate => 6-Phospho-D-gluconate. D-Glucono-1,5-lactone 6-phosphate + H2O <=> 6-Phospho-D-gluconate (R02035, EC 3.1.1.31). Catalysed by 6-phosphogluconolactonase: pgl (K6T13_08555).
(3) 6-Phospho-D-gluconate => D-Ribulose 5-phosphate. 6-Phospho-D-gluconate + NADP+ <=> D-Ribulose 5-phosphate + CO2 + NADPH + H+ (R01528, EC 1.1.1.44). Catalysed by 6-phosphogluconate dehydrogenase: gnd (K6T13_00015). Alternatively: 6-Phospho-D-gluconate + NAD+ <=> D-Ribulose 5-phosphate + CO2 + NADH + H+ (R10221, EC 1.1.1.343). Catalysed by 6-phosphogluconate dehydrogenase: gnd.
(4) D-Ribulose 5-phosphate <=> D-Xylulose 5-phosphate (R01529, EC 5.1.3.1). Catalysed by ribulose-phosphate 3-epimerase: rpe (K6T13_07780).
(5) From the product of step 3: D-Ribulose 5-phosphate <=> D-Ribose 5-phosphate. D-Ribose 5-phosphate <=> D-Ribulose 5-phosphate (R01056, EC 5.3.1.6). Catalysed by ribose 5-phosphate isomerase B: K6T13_12490.
(6) D-Ribose 5-phosphate + D-Xylulose 5-phosphate <=> Sedoheptulose 7-phosphate + D-Glyceraldehyde 3-phosphate. Sedoheptulose 7-phosphate + D-Glyceraldehyde 3-phosphate <=> D-Ribose 5-phosphate + D-Xylulose 5-phosphate (R01641, EC 2.2.1.1). Catalysed by transketolase: tkt (K6T13_08580).
(7) Sedoheptulose 7-phosphate + D-Glyceraldehyde 3-phosphate <=> D-Erythrose 4-phosphate + D-Fructose 6-phosphate (R08575, EC 2.2.1.2). Catalysed by transaldolase: tal (K6T13_08575).
(8) D-Erythrose 4-phosphate + D-Xylulose 5-phosphate <=> D-Fructose 6-phosphate + D-Glyceraldehyde 3-phosphate. D-Fructose 6-phosphate + D-Glyceraldehyde 3-phosphate <=> D-Erythrose 4-phosphate + D-Xylulose 5-phosphate (R01067, EC 2.2.1.1). Catalysed by transketolase: tkt.
(9) D-Fructose 6-phosphate <=> alpha-D-Glucose 6-phosphate. alpha-D-Glucose 6-phosphate <=> D-Fructose 6-phosphate (R13199, EC 5.3.1.9). Catalysed by glucose-6-phosphate isomerase: pgi (K6T13_08570).
(10) alpha-D-Glucose 6-phosphate <=> beta-D-Glucose 6-phosphate (R02739, EC 5.3.1.9). Catalysed by glucose-6-phosphate isomerase: pgi.

Reaction sequence 2:
(1) alpha-D-Glucose => alpha-D-Glucose 6-phosphate. ATP + alpha-D-Glucose <=> ADP + alpha-D-Glucose 6-phosphate (R01786, EC 2.7.1.2). Catalysed by glucokinase: K6T13_10905, K6T13_10910, K6T13_14130.
(2) alpha-D-Glucose 6-phosphate <=> D-Fructose 6-phosphate. Reaction R13199 (pgi), as in step 9 of reaction sequence 1.
(3) D-Fructose 6-phosphate => D-Fructose 1,6-bisphosphate. ATP + D-Fructose 6-phosphate <=> ADP + D-Fructose 1,6-bisphosphate (R00756, EC 2.7.1.11). Catalysed by ATP-dependent phosphofructokinase / diphosphate-dependent phosphofructokinase: K6T13_10835.
(4) D-Fructose 1,6-bisphosphate <=> Glycerone phosphate + D-Glyceraldehyde 3-phosphate (R01068, EC 4.1.2.13). Catalysed by fructose-bisphosphate aldolase, class II: K6T13_14145, fbaA (K6T13_15710).
(5) Glycerone phosphate <=> D-Glyceraldehyde 3-phosphate. D-Glyceraldehyde 3-phosphate <=> Glycerone phosphate (R01015, EC 5.3.1.1). Catalysed by triosephosphate isomerase (TIM): tpiA (K6T13_08535).
(6) D-Glyceraldehyde 3-phosphate <=> 3-Phospho-D-glyceroyl phosphate. D-Glyceraldehyde 3-phosphate + Orthophosphate + NAD+ <=> 3-Phospho-D-glyceroyl phosphate + NADH + H+ (R01061, EC 1.2.1.12). Catalysed by glyceraldehyde 3-phosphate dehydrogenase (phosphorylating): gap (K6T13_08525).
(7) 3-Phospho-D-glyceroyl phosphate <=> 3-Phospho-D-glycerate. ATP + 3-Phospho-D-glycerate <=> ADP + 3-Phospho-D-glyceroyl phosphate (R01512, EC 2.7.2.3). Catalysed by phosphoglycerate kinase: K6T13_08530.
(8) 3-Phospho-D-glycerate <=> 2-Phospho-D-glycerate. 2-Phospho-D-glycerate <=> 3-Phospho-D-glycerate (R01518, EC 5.4.2.11). Catalysed by 2,3-bisphosphoglycerate-dependent phosphoglycerate mutase: K6T13_14930.
(9) 2-Phospho-D-glycerate <=> Phosphoenolpyruvate. 2-Phospho-D-glycerate <=> Phosphoenolpyruvate + H2O (R00658, EC 4.2.1.11). Catalysed by enolase 1/2/3: eno (K6T13_03780).
(10) Phosphoenolpyruvate => Pyruvate. ATP + Pyruvate <=> ADP + Phosphoenolpyruvate (R00200, EC 2.7.1.40). Catalysed by pyruvate kinase: pyk (K6T13_10425).

Reaction sequence 3:
(1) Acetyl-CoA + Oxaloacetate <=> Citrate. Citrate + CoA <=> Acetyl-CoA + H2O + Oxaloacetate (R00351, EC 2.3.3.1). Catalysed by citrate synthase: K6T13_02415, K6T13_14055.
(2) Citrate => Isocitrate. Citrate <=> cis-Aconitate + H2O (R01325, EC 4.2.1.3). Catalysed by aconitate hydratase: K6T13_08145. Then: Isocitrate <=> cis-Aconitate + H2O (R01900, EC 4.2.1.3). Catalysed by aconitate hydratase: K6T13_08145. Alternatively: Citrate <=> Isocitrate (R01324, EC 4.2.1.3). Catalysed by aconitate hydratase: K6T13_08145.
(3) Isocitrate => 2-Oxoglutarate. Isocitrate + NADP+ <=> Oxalosuccinate + NADPH + H+ (R01899, EC 1.1.1.42). Catalysed by isocitrate dehydrogenase: K6T13_04175. Then: Oxalosuccinate <=> 2-Oxoglutarate + CO2 (R00268, EC 1.1.1.42). Catalysed by isocitrate dehydrogenase: K6T13_04175. Alternatively: Isocitrate + NADP+ <=> 2-Oxoglutarate + CO2 + NADPH + H+ (R00267, EC 1.1.1.42). Catalysed by isocitrate dehydrogenase: K6T13_04175.
(4) 2-Oxoglutarate + Enzyme N6-(lipoyl)lysine => [Dihydrolipoyllysine-residue succinyltransferase] S-succinyldihydrolipoyllysine. 2-Oxoglutarate + Thiamin diphosphate <=> 3-Carboxy-1-hydroxypropyl-ThPP + CO2 (R00621, EC 1.2.4.2). Catalysed by multifunctional 2-oxoglutarate metabolism enzyme: K6T13_05710. Then: 3-Carboxy-1-hydroxypropyl-ThPP + Enzyme N6-(lipoyl)lysine <=> [Dihydrolipoyllysine-residue succinyltransferase] S-succinyldihydrolipoyllysine + Thiamin diphosphate (R03316, EC 1.2.4.2). Catalysed by multifunctional 2-oxoglutarate metabolism enzyme: K6T13_05710. Alternatively: 2-Oxoglutarate + Enzyme N6-(lipoyl)lysine <=> [Dihydrolipoyllysine-residue succinyltransferase] S-succinyldihydrolipoyllysine + CO2 (R01700, EC 1.2.4.2). Catalysed by multifunctional 2-oxoglutarate metabolism enzyme: K6T13_05710.
(5) [Dihydrolipoyllysine-residue succinyltransferase] S-succinyldihydrolipoyllysine => Succinyl-CoA + Enzyme N6-(dihydrolipoyl)lysine. Succinyl-CoA + Enzyme N6-(dihydrolipoyl)lysine <=> CoA + [Dihydrolipoyllysine-residue succinyltransferase] S-succinyldihydrolipoyllysine (R02570, EC 2.3.1.61). Catalysed by multifunctional 2-oxoglutarate metabolism enzyme: K6T13_05710.
(6) Enzyme N6-(dihydrolipoyl)lysine => Enzyme N6-(lipoyl)lysine. Enzyme N6-(dihydrolipoyl)lysine + NAD+ <=> Enzyme N6-(lipoyl)lysine + NADH + H+ (R07618, EC 1.8.1.4). Catalysed by dihydrolipoyl dehydrogenase: lpdA (K6T13_04465), lpdA (K6T13_06930).
  Alternative to steps 4-5: 2-Oxoglutarate <=> Succinyl-CoA. 2 Reduced ferredoxin + Succinyl-CoA + CO2 + 2 H+ <=> 2 Oxidized ferredoxin + 2-Oxoglutarate + CoA (R01197, EC 1.2.7.11, 1.2.7.3). Catalysed by 2-oxoglutarate/2-oxoacid ferredoxin oxidoreductase subunit alpha: K6T13_01990; 2-oxoglutarate/2-oxoacid ferredoxin oxidoreductase subunit beta: K6T13_01985.
(7) Succinyl-CoA <=> Succinate. ATP + Succinate + CoA <=> ADP + Orthophosphate + Succinyl-CoA (R00405, EC 6.2.1.5). Catalysed by succinyl-CoA synthetase alpha subunit: sucD (K6T13_04120); succinyl-CoA synthetase beta subunit: sucC (K6T13_04115).
(8) Succinate <=> Fumarate. Quinone + Succinate <=> Hydroquinone + Fumarate (R02164, EC 1.3.5.1). Catalysed by succinate dehydrogenase flavoprotein subunit: K6T13_04245, K6T13_04295; succinate dehydrogenase iron-sulfur subunit: K6T13_04240, K6T13_04300; succinate dehydrogenase cytochrome b subunit: K6T13_04250.
(9) Fumarate <=> (S)-Malate. (S)-Malate <=> Fumarate + H2O (R01082, EC 4.2.1.2). Catalysed by fumarate hydratase, class I: K6T13_13795; fumarate hydratase, class II: K6T13_13810.
(10) (S)-Malate <=> Oxaloacetate. (S)-Malate + NAD+ <=> Oxaloacetate + NADH + H+ (R00342, EC 1.1.1.37). Catalysed by malate dehydrogenase: K6T13_04165.

Reaction sequence 4:
(1) Glycine + Lipoylprotein <=> [Protein]-S8-aminomethyldihydrolipoyllysine + CO2 (R03425, EC 1.4.4.2). Catalysed by glycine cleavage system P protein (glycine dehydrogenase): gcvP (K6T13_09280).
(2) [Protein]-S8-aminomethyldihydrolipoyllysine + Tetrahydrofolate <=> Dihydrolipoylprotein + 5,10-Methylenetetrahydrofolate + Ammonia (R04125, EC 2.1.2.10). Catalysed by glycine cleavage system T protein (aminomethyltransferase): gcvT (K6T13_06955), K6T13_12815.
(3) Dihydrolipoylprotein => Lipoylprotein. Dihydrolipoylprotein + NAD+ <=> Lipoylprotein + NADH + H+ (R03815, EC 1.8.1.4). Catalysed by dihydrolipoyl dehydrogenase: lpdA.
(4) From the substrate of step 2: Glycine + Tetrahydrofolate => Ammonia + 5,10-Methylenetetrahydrofolate. Glycine + Tetrahydrofolate + NAD+ <=> 5,10-Methylenetetrahydrofolate + Ammonia + CO2 + NADH + H+ (R01221, EC 1.4.1.27). Catalysed by glycine cleavage system P protein (glycine dehydrogenase): gcvP; dihydrolipoyl dehydrogenase: lpdA; glycine cleavage system T protein (aminomethyltransferase): gcvT, K6T13_12815; glycine cleavage system H protein: gcvH (K6T13_09305).

Reaction sequence 5:
(1) 3-Phospho-D-glycerate => 3-Phosphonooxypyruvate. 3-Phospho-D-glycerate + NAD+ <=> 3-Phosphonooxypyruvate + NADH + H+ (R01513, EC 1.1.1.95). Catalysed by D-3-phosphoglycerate dehydrogenase / 2-oxoglutarate reductase: serA (K6T13_12090), K6T13_14100.
(2) 3-Phosphonooxypyruvate => O-Phospho-L-serine. O-Phospho-L-serine + 2-Oxoglutarate <=> 3-Phosphonooxypyruvate + L-Glutamate (R04173, EC 2.6.1.52). Catalysed by phosphoserine aminotransferase: serC (K6T13_02375).
(3) O-Phospho-L-serine => L-Serine. O-Phospho-L-serine + H2O <=> L-Serine + Orthophosphate (R00582, EC 3.1.3.3). Catalysed by phosphoserine phosphatase: serB (K6T13_08800).

Reaction sequence 6:
(1) Propanoyl-CoA => (S)-Methylmalonyl-CoA. ATP + Propanoyl-CoA + HCO3- <=> ADP + Orthophosphate + (S)-Methylmalonyl-CoA (R01859, EC 6.4.1.3). Catalysed by acetyl-CoA/propionyl-CoA/long-chain acyl-CoA carboxylase, biotin carboxylase, biotin carboxyl carrier protein: K6T13_00490, K6T13_04580; acetyl-CoA/propionyl-CoA carboxylase carboxyl transferase subunit: K6T13_06575; propionyl-CoA/long-chain acyl-CoA carboxylase carboxyl transferase subunit: K6T13_04655; acyl-CoA carboxylase epsilon subunit: K6T13_04650.
(2) (S)-Methylmalonyl-CoA => (R)-Methylmalonyl-CoA. (R)-Methylmalonyl-CoA <=> (S)-Methylmalonyl-CoA (R02765, EC 5.1.99.1). Catalysed by methylmalonyl-CoA/ethylmalonyl-CoA epimerase: mce (K6T13_05960).
(3) (R)-Methylmalonyl-CoA <=> Succinyl-CoA (R00833, EC 5.4.99.2). Catalysed by methylmalonyl-CoA mutase: K6T13_04325, scpA (K6T13_04330).

Reaction sequence 7 (genes listed for only part of it):
(1) CO2 + D-Ribulose 1,5-bisphosphate => 3-Phospho-D-glycerate. Reaction R00024. No gene is listed for this step.
(2) 3-Phospho-D-glycerate <=> 3-Phospho-D-glyceroyl phosphate. Reaction R01512 (K6T13_08530), as in step 7 of reaction sequence 2.
(3) 3-Phospho-D-glyceroyl phosphate <=> D-Glyceraldehyde 3-phosphate. Reaction R01061 (gap), as in step 6 of reaction sequence 2.
(4) D-Glyceraldehyde 3-phosphate <=> Glycerone phosphate. Reaction R01015 (tpiA), as in step 5 of reaction sequence 2.
(5) D-Glyceraldehyde 3-phosphate + Glycerone phosphate <=> D-Fructose 1,6-bisphosphate. Reaction R01068 (K6T13_14145, fbaA), as in step 4 of reaction sequence 2.
(6) D-Fructose 1,6-bisphosphate => D-Fructose 6-phosphate. D-Fructose 1,6-bisphosphate + H2O <=> D-Fructose 6-phosphate + Orthophosphate (R00762, EC 3.1.3.11). Catalysed by fructose-1,6-bisphosphatase II: glpX (K6T13_02560), glpX (K6T13_13720).
(7) D-Fructose 6-phosphate + D-Glyceraldehyde 3-phosphate <=> D-Erythrose 4-phosphate + D-Xylulose 5-phosphate. Reaction R01067 (tkt), as in step 8 of reaction sequence 1.
(8) D-Erythrose 4-phosphate + Glycerone phosphate => Sedoheptulose 1,7-bisphosphate. Sedoheptulose 1,7-bisphosphate <=> Glycerone phosphate + D-Erythrose 4-phosphate (R01829, EC 4.1.2.13). Catalysed by fructose-bisphosphate aldolase, class II: K6T13_14145, fbaA.
(9) From the product of step 7: D-Erythrose 4-phosphate + D-Fructose 6-phosphate <=> Sedoheptulose 7-phosphate + D-Glyceraldehyde 3-phosphate. Reaction R08575 (tal), as in step 7 of reaction sequence 1.
(10) From the product of step 8: Sedoheptulose 1,7-bisphosphate => Sedoheptulose 7-phosphate. Reaction R01845. No gene is listed for this step.
(11) Sedoheptulose 7-phosphate + D-Glyceraldehyde 3-phosphate <=> D-Ribose 5-phosphate + D-Xylulose 5-phosphate. Reaction R01641 (tkt), as in step 6 of reaction sequence 1.
(12) D-Ribose 5-phosphate <=> D-Ribulose 5-phosphate. Reaction R01056 (K6T13_12490), as in step 5 of reaction sequence 1.
(13) From the product of step 11: D-Xylulose 5-phosphate <=> D-Ribulose 5-phosphate. Reaction R01529 (rpe), as in step 4 of reaction sequence 1.
(14) D-Ribulose 5-phosphate => D-Ribulose 1,5-bisphosphate. Reaction R01523. No gene is listed for this step.

Reaction sequence 8 (genes listed for only part of it):
(1) Acetyl-CoA <=> Pyruvate. 2 Reduced ferredoxin + Acetyl-CoA + CO2 + 2 H+ <=> 2 Oxidized ferredoxin + Pyruvate + CoA (R01196, EC 1.2.7.11). Catalysed by 2-oxoglutarate/2-oxoacid ferredoxin oxidoreductase subunit alpha: K6T13_01990; 2-oxoglutarate/2-oxoacid ferredoxin oxidoreductase subunit beta: K6T13_01985.
(2) Pyruvate => Phosphoenolpyruvate. ATP + Pyruvate + Orthophosphate <=> AMP + Phosphoenolpyruvate + Diphosphate (R00206, EC 2.7.9.1). Catalysed by pyruvate, orthophosphate dikinase: ppdK (K6T13_02565), ppdK (K6T13_06010).
(3) Phosphoenolpyruvate => Oxaloacetate. Reaction R00345. No gene is listed for this step.
  Alternative to steps 2-3: Pyruvate => Oxaloacetate. ATP + Pyruvate + HCO3- <=> ADP + Orthophosphate + Oxaloacetate (R00344, EC 6.4.1.1). Catalysed by pyruvate carboxylase: K6T13_04545.
(4) Oxaloacetate <=> (S)-Malate. Reaction R00342 (K6T13_04165), as in step 10 of reaction sequence 3.
(5) (S)-Malate <=> Fumarate. Reaction R01082 (K6T13_13795, K6T13_13810), as in step 9 of reaction sequence 3.
(6) Fumarate <=> Succinate. Reaction R02164 (K6T13_04245, K6T13_04295, K6T13_04240, K6T13_04300, K6T13_04250), as in step 8 of reaction sequence 3.
(7) Succinate <=> Succinyl-CoA. Reaction R00405 (sucD, sucC), as in step 7 of reaction sequence 3.
(8) Succinyl-CoA <=> 2-Oxoglutarate. Reaction R01197 (K6T13_01990, K6T13_01985), as in the alternative to steps 4-5 of reaction sequence 3.
(9) 2-Oxoglutarate <=> Isocitrate. Reaction R00267 (K6T13_04175), as in step 3 of reaction sequence 3.
(10) Isocitrate => cis-Aconitate. Reaction R01900 (K6T13_08145), as in step 2 of reaction sequence 3.
(11) cis-Aconitate => Citrate. Reaction R01325 (K6T13_08145), as in step 2 of reaction sequence 3.
(12) Citrate => (3S)-Citryl-CoA. Reaction R01322. No gene is listed for this step.
(13) (3S)-Citryl-CoA => Oxaloacetate + Acetyl-CoA. Reaction R00354. No gene is listed for this step.

Reaction sequence 9 (genes listed for only part of it):
(1) Glycine => L-Serine. 5,10-Methylenetetrahydrofolate + Glycine + H2O <=> Tetrahydrofolate + L-Serine (R00945, EC 2.1.2.1). Catalysed by glycine hydroxymethyltransferase: K6T13_07240.
(2) L-Serine => Hydroxypyruvate. L-Serine + Glyoxylate <=> Hydroxypyruvate + Glycine (R00588, EC 2.6.1.45). Catalysed by alanine-glyoxylate transaminase / serine-glyoxylate transaminase / serine-pyruvate transaminase: K6T13_11755.
(3) Hydroxypyruvate => D-Glycerate. Reaction R01388. No gene is listed for this step.
(4) D-Glycerate => 2-Phospho-D-glycerate. Reaction R08572. No gene is listed for this step.
(5) 2-Phospho-D-glycerate <=> Phosphoenolpyruvate. Reaction R00658 (eno), as in step 9 of reaction sequence 2.
(6) Phosphoenolpyruvate => Oxaloacetate. Reaction R00345. No gene is listed for this step.
(7) Oxaloacetate <=> (S)-Malate. Reaction R00342 (K6T13_04165), as in step 10 of reaction sequence 3.
(8) (S)-Malate => L-Malyl-CoA. Reaction R01256. No gene is listed for this step.
(9) L-Malyl-CoA <=> Glyoxylate. L-Malyl-CoA <=> Acetyl-CoA + Glyoxylate (R00473, EC 4.1.3.24). Catalysed by malyl-CoA/(S)-citramalyl-CoA lyase: K6T13_15930.
(10) Glyoxylate => Glycine. Reaction R00588 (K6T13_11755), as in step 2 of reaction sequence 9.

Further reactions:
  Acetyl-CoA => Malonyl-CoA. ATP + Acetyl-CoA + HCO3- <=> ADP + Orthophosphate + Malonyl-CoA (R00742, EC 6.4.1.2). Catalysed by acetyl-CoA/propionyl-CoA/long-chain acyl-CoA carboxylase, biotin carboxylase, biotin carboxyl carrier protein: K6T13_00490, K6T13_04580; acetyl-CoA/propionyl-CoA carboxylase carboxyl transferase subunit: K6T13_06575.
  3-Hydroxypropionyl-CoA => Propenoyl-CoA. 3-Hydroxypropionyl-CoA <=> Propenoyl-CoA + H2O (R03045, EC 4.2.1.17). Catalysed by 3-hydroxyacyl-CoA dehydrogenase / enoyl-CoA hydratase / 3-hydroxybutyryl-CoA epimerase: K6T13_16635.
  Propanoyl-CoA <=> L-erythro-3-Methylmalyl-CoA. Propanoyl-CoA + Glyoxylate <=> L-erythro-3-Methylmalyl-CoA (R00934, EC 4.1.3.24). Catalysed by malyl-CoA/(S)-citramalyl-CoA lyase: K6T13_15930.
  (3S)-Citramalyl-CoA <=> Acetyl-CoA + Pyruvate (R00237, EC 4.1.3.25). Catalysed by malyl-CoA/(S)-citramalyl-CoA lyase: K6T13_15930.
  Crotonoyl-CoA <=> (S)-3-Hydroxybutanoyl-CoA. (S)-3-Hydroxybutanoyl-CoA <=> Crotonoyl-CoA + H2O (R03026, EC 4.2.1.17). Catalysed by 3-hydroxyacyl-CoA dehydrogenase / enoyl-CoA hydratase / 3-hydroxybutyryl-CoA epimerase: K6T13_16635.
  (S)-3-Hydroxybutanoyl-CoA <=> Acetoacetyl-CoA. (S)-3-Hydroxybutanoyl-CoA + NAD+ <=> Acetoacetyl-CoA + NADH + H+ (R01975, EC 1.1.1.35). Catalysed by 3-hydroxyacyl-CoA dehydrogenase / enoyl-CoA hydratase / 3-hydroxybutyryl-CoA epimerase: K6T13_16635.
  Acetoacetyl-CoA <=> Acetyl-CoA. 2 Acetyl-CoA <=> CoA + Acetoacetyl-CoA (R00238, EC 2.3.1.9). Catalysed by acetyl-CoA C-acetyltransferase: K6T13_02635, K6T13_05965, K6T13_08300, K6T13_12585, K6T13_16640.
  (2S)-Ethylmalonyl-CoA <=> (2R)-Ethylmalonyl-CoA (R09979, EC 5.1.99.1). Catalysed by methylmalonyl-CoA/ethylmalonyl-CoA epimerase: mce.
  (2R)-Ethylmalonyl-CoA <=> (2S)-Methylsuccinyl-CoA (R09292, EC 5.4.99.63). Catalysed by ethylmalonyl-CoA mutase: K6T13_05870.
  Glyoxylate + L-Glutamate => 2-Oxoglutarate + Glycine. Glycine + 2-Oxoglutarate <=> Glyoxylate + L-Glutamate (R00372, EC 2.6.1.44). Catalysed by alanine-glyoxylate transaminase / serine-glyoxylate transaminase / serine-pyruvate transaminase: K6T13_11755.
  Glyoxylate => Glycine. L-Alanine + Glyoxylate <=> Pyruvate + Glycine (R00369, EC 2.6.1.44). Catalysed by alanine-glyoxylate transaminase / serine-glyoxylate transaminase / serine-pyruvate transaminase: K6T13_11755.
  (S)-Malate <=> Pyruvate. (S)-Malate + NAD+ <=> Pyruvate + CO2 + NADH + H+ (R00214, EC 1.1.1.38). Catalysed by malate dehydrogenase (oxaloacetate-decarboxylating): K6T13_00275, K6T13_05655.
  Acetate => Acetyl-CoA. ATP + Acetate + CoA <=> AMP + Diphosphate + Acetyl-CoA (R00235, EC 6.2.1.1). Catalysed by acetyl-CoA synthetase: acs (K6T13_01240).
  Formate + Tetrahydrofolate => 10-Formyltetrahydrofolate. Tetrahydrofolate + Formate + ATP <=> ADP + Orthophosphate + 10-Formyltetrahydrofolate (R00943, EC 6.3.4.3). Catalysed by formate--tetrahydrofolate ligase: K6T13_04275.
  10-Formyltetrahydrofolate => 5,10-Methenyltetrahydrofolate. 5,10-Methenyltetrahydrofolate + H2O <=> 10-Formyltetrahydrofolate + H+ (R01655, EC 3.5.4.9). Catalysed by methylenetetrahydrofolate dehydrogenase (NADP+) / methenyltetrahydrofolate cyclohydrolase: K6T13_04155.
  5,10-Methenyltetrahydrofolate => 5,10-Methylenetetrahydrofolate. 5,10-Methylenetetrahydrofolate + NADP+ <=> 5,10-Methenyltetrahydrofolate + NADPH (R01220, EC 1.5.1.5). Catalysed by methylenetetrahydrofolate dehydrogenase (NADP+) / methenyltetrahydrofolate cyclohydrolase: K6T13_04155.
  5,10-Methylenetetrahydrofolate => 5-Methyltetrahydrofolate. 5-Methyltetrahydrofolate + NAD+ <=> 5,10-Methylenetetrahydrofolate + NADH + H+ (R07168, EC 1.5.1.54). Catalysed by methylenetetrahydrofolate reductase (NADH): K6T13_04285, metF (K6T13_10775).
  Propanoyl-CoA => Propenoyl-CoA. Propanoyl-CoA + Oxygen <=> Propenoyl-CoA + Hydrogen peroxide (R12356, EC 1.3.3.6). Catalysed by acyl-CoA oxidase: K6T13_01435.
  3-Oxopropanoate => Acetyl-CoA. 3-Oxopropanoate + CoA + NAD+ <=> Acetyl-CoA + CO2 + NADH + H+ (R00705, EC 1.2.1.18, 1.2.1.27). Catalysed by malonate-semialdehyde dehydrogenase (acetylating) / methylmalonate-semialdehyde dehydrogenase: K6T13_11435.
  3-Oxopropanoate => Acetyl-CoA. 3-Oxopropanoate + CoA + NADP+ <=> Acetyl-CoA + CO2 + NADPH + H+ (R00706, EC 1.2.1.18). Catalysed by malonate-semialdehyde dehydrogenase (acetylating) / methylmalonate-semialdehyde dehydrogenase: K6T13_11435.
  O-Acetyl-L-serine + Hydrogen sulfide => L-Cysteine. O-Acetyl-L-serine + Hydrogen sulfide <=> L-Cysteine + Acetate (R00897, EC 2.5.1.47). Catalysed by cysteine synthase: K6T13_06485.
  D-Ribose 5-phosphate <=> 5-Phospho-alpha-D-ribose 1-diphosphate. ATP + D-Ribose 5-phosphate <=> AMP + 5-Phospho-alpha-D-ribose 1-diphosphate (R01049, EC 2.7.6.1). Catalysed by ribose-phosphate pyrophosphokinase: K6T13_03640.
  (Z)-But-2-ene-1,2,3-tricarboxylate <=> (2S,3R)-3-Hydroxybutane-1,2,3-tricarboxylate. (2S,3R)-3-Hydroxybutane-1,2,3-tricarboxylate <=> (Z)-But-2-ene-1,2,3-tricarboxylate + H2O (R04425, EC 4.2.1.99). Catalysed by aconitate hydratase A / 2-methylisocitrate dehydratase: K6T13_08145.
  (S)-Malate <=> Acetyl-CoA + Glyoxylate. (S)-Malate + CoA <=> Acetyl-CoA + H2O + Glyoxylate (R00472, EC 2.3.3.9). Catalysed by malate synthase: aceB (K6T13_04015).
  Pyruvate => Acetyl-CoA. Pyruvate + CoA + NAD+ <=> Acetyl-CoA + CO2 + NADH + H+ (R00209, EC 1.2.1.104). Catalysed by pyruvate dehydrogenase E1 component: aceE (K6T13_06610); dihydrolipoyl dehydrogenase: lpdA; pyruvate dehydrogenase E2 component (dihydrolipoyllysine-residue acetyltransferase): sucB (K6T13_06925).
  Butanoyl-CoA => Crotonoyl-CoA. Butanoyl-CoA + FAD <=> FADH2 + Crotonoyl-CoA (R01175, EC 1.3.3.6). Catalysed by acyl-CoA oxidase: K6T13_01435.
  Crotonoyl-CoA => Butanoyl-CoA. Butanoyl-CoA + NADP+ <=> Crotonoyl-CoA + NADPH + H+ (R09738, EC 1.3.1.86). Catalysed by crotonyl-CoA reductase: ccrA (K6T13_05955).
  (S)-3-Hydroxybutanoyl-CoA <=> Acetoacetyl-CoA. (S)-3-Hydroxybutanoyl-CoA + NADP+ <=> Acetoacetyl-CoA + NADPH + H+ (R01976, EC 1.1.1.157). Catalysed by 3-hydroxybutyryl-CoA dehydrogenase: K6T13_05910.
  2-Oxoglutarate => Succinyl-CoA. 2-Oxoglutarate + CoA + NAD+ <=> Succinyl-CoA + CO2 + NADH + H+ (R08549, EC 1.2.1.105). Catalysed by dihydrolipoyl dehydrogenase: lpdA; multifunctional 2-oxoglutarate metabolism enzyme: K6T13_05710.
  alpha-D-Glucose 6-phosphate <=> beta-D-Fructose 6-phosphate (R02740, EC 5.3.1.9). Catalysed by glucose-6-phosphate isomerase: pgi.
  L-Serine => Ammonia + Pyruvate. L-Serine <=> Pyruvate + Ammonia (R00220, EC 4.3.1.19). Catalysed by threonine dehydratase: K6T13_13620, ilvA (K6T13_13880).
  Ammonia => Carbamoyl phosphate. ATP + Ammonia + HCO3- <=> ADP + Carbamoyl phosphate + H2O (R00150, EC 2.7.2.2). Catalysed by carbamate kinase: K6T13_05235.
  D-Gluconic acid => 6-Phospho-D-gluconate. ATP + D-Gluconic acid <=> ADP + 6-Phospho-D-gluconate (R01737, EC 2.7.1.12). Catalysed by gluconokinase: K6T13_13225.

This pathway is Carbon metabolism - Nocardioides coralli.
KEGG pathway ncq01200
Class: Pathway map

Carbon metabolism is the most basic aspect of life. This map presents an overall view of central carbon metabolism, where the number of carbons is shown for each compound denoted by a circle, excluding a cofactor (CoA, CoM, THF, or THMPT) that is replaced by an asterisk. The map contains carbon utilization pathways of glycolysis (map00010), pentose phosphate pathway (map00030), and citrate cycle (map00020), and six known carbon fixation pathways (map00710 and map00720) as well as some pathways of methane metabolism (map00680). The six carbon fixation pathways are: (1) reductive pentose phosphate cycle (Calvin cycle) in plants and cyanobacteria that perform oxygenic photosynthesis, (2) reductive citrate cycle in photosynthetic green sulfur bacteria and some chemolithoautotrophs, (3) 3-hydroxypropionate bi-cycle in photosynthetic green nonsulfur bacteria, two variants of 4-hydroxybutyrate pathways in Crenarchaeota called (4) hydroxypropionate-hydroxybutyrate cycle and (5) dicarboxylate-hydroxybutyrate cycle, and (6) reductive acetyl-CoA pathway in methanogenic bacteria.

Modules complete in this genome:
  Serine biosynthesis, glycerate-3P => serine (M00020)
  Citrate cycle, first carbon oxidation, oxaloacetate => 2-oxoglutarate (M00010)
  Citrate cycle, second carbon oxidation, 2-oxoglutarate => oxaloacetate (M00011)
  Glycolysis, core module involving three-carbon compounds (M00002)
  Pentose phosphate pathway (Pentose phosphate cycle) (M00004)
  PRPP biosynthesis, ribose-5P => PRPP (M00005)
  Pentose phosphate pathway, oxidative phase, glucose-6P => ribulose-5P (M00006)
  Glycolysis (Embden-Meyerhof pathway), glucose => pyruvate (M00001)
  Pentose phosphate pathway, non-oxidative phase, fructose-6P => ribose-5P (M00007)
  Citrate cycle (TCA cycle, Krebs cycle) (M00009)
  Propanoyl-CoA metabolism, propanoyl-CoA => succinyl-CoA (M00741)
  Glycine cleavage system (M00621)
  Pyruvate oxidation, pyruvate => acetyl-CoA (M00307)
